S. cerevisiae genome-scale model (GargoyleLizy/HPC_Python_parallel_subp): Starch and sucrose metabolism
Organism: an organism or community that the file does not name
7 reactions.

1. 1,3-beta-glucan synthase component GSC2 (GSC2), EC 2.4.1.34
   UDP-glucose → 1,3-beta-D-glucan + UDP  (c)

2. Glucan 1,3-beta-glucosidase 2 (EXG2), EC 3.2.1.58
   1,3-beta-D-glucan → alpha-D-glucose  (c)

3. Glucan 1,3-beta-glucosidase (BGL2), EC 3.2.1.58
   1,3-beta-D-glucan → alpha-D-glucose  (c)

4. Glucan 1,3-beta-glucosidase I/II (EXG1), EC 3.2.1.58
   1,3-beta-D-glucan → alpha-D-glucose  (c)

5. Glucan 1,3-beta-glucosidase (SPR1), EC 3.2.1.58
   1,3-beta-D-glucan → alpha-D-glucose  (c)

6. 1,3-beta-D-glucan-UDP glucosyltransferase (FKS1), EC 2.4.1.34
   UDP-glucose → 1,3-beta-D-glucan + UDP  (c)

7. 1,3-beta-glucan synthase component FKS3 (FKS3), EC 2.4.1.34
   UDP-glucose → 1,3-beta-D-glucan + UDP  (c)